One subsystem of SRR9274739.asm1 (Gibbons-Lab/2021_microbiome_course_data), a genome-scale metabolic model of an organism or community that the file does not name: 7 reactions and 2 genes.
The model file names no subsystems; reactions are grouped by the subsystem or pathway that their identifiers have in BiGG, VMH, KEGG or MetaCyc, so a group may be only a fragment of its pathway.

1. Betaine-aldehyde dehydrogenase, EC 1.2.1.8
   Betaine aldehyde + H2O + NADP+ -> Glycine betaine + 2 H+ + NADPH  (cytosol)
   Genes: k141_151_38

2. CHOLINE-SULFATASE-RXN, EC 3.1.6.6
   Choline sulfate + H2O -> Choline + H+ + Sulfate  (cytosol)
   Genes: k141_151_46

3. Carnitine 3 dehydrogenase
   L-Carnitine + NAD+ -> 3 dehydrocarnitine + H+ + NADH  (cytosol)

4. 3 oxoacid CoA transferase  Succinyl CoA dehydrocarnitine
   3 dehydrocarnitine + Succinyl-CoA -> 3 dehydrocarnitine coenzyme A + Succinate  (cytosol)

5. Glycine betaine CoA C acetyltransferase
   CoA + 3 dehydrocarnitine coenzyme A <-> Acetyl-CoA + Glycine betaine coenzyme A  (cytosol)

6. Glycine betaine CoA thioesterase
   Glycine betaine coenzyme A + H2O -> CoA + Glycine betaine + H+  (cytosol)

7. Gamma glutamyl gamma aminobutyric acid dehydrogenase
   Gamma-glutamyl-gamma-butyraldehyde + H2O + NAD+ <-> Gamma-glutamyl-gamma aminobutyric acid + 2 H+ + NADH  (cytosol)

Subsystem: Alternate Carbon and Nitrogen source, Amines and Polyamines Metabolism